Cardiolipin Biosynthesis CL(14:0/14:1(9Z)/18:1(9Z)/22:0) (SMP0096371, PW097394)

Organism: Drosophila melanogaster
Category: Metabolite Pathway / Metabolic

Summary:
Cardiolipin (CL) is an important component of the inner mitochondrial membrane where it constitutes about 20% of the total lipid composition. It is essential for the optimal function of numerous enzymes that are involved in mitochondrial energy metabolism (Wikipedia). Cardiolipin biosynthesis occurs mainly in the mitochondria, but there also exists an alternative synthesis route for CDP-diacylglycerol that takes place in the endoplasmic reticulum. This second route may supplement this pathway. All membrane-localized enzymes are coloured dark green in the image. First, dihydroxyacetone phosphate (or glycerone phosphate) from glycolysis is used by the cytosolic enzyme glycerol-3-phosphate dehydrogenase [NAD(+)] to synthesize sn-glycerol 3-phosphate. Second, the mitochondrial outer membrane enzyme glycerol-3-phosphate acyltransferase esterifies an acyl-group to the sn-1 position of sn-glycerol 3-phosphate to form 1-acyl-sn-glycerol 3-phosphate (lysophosphatidic acid or LPA). Third, the enzyme 1-acyl-sn-glycerol-3-phosphate acyltransferase converts LPA into phosphatidic acid (PA or 1,2-diacyl-sn-glycerol 3-phosphate) by esterifying an acyl-group to the sn-2 position of the glycerol backbone. PA is then transferred to the inner mitochondrial membrane to continue cardiolipin synthesis. Fourth, magnesium-dependent phosphatidate cytidylyltransferase catalyzes the conversion of PA into CDP-diacylglycerol. Fifth, CDP-diacylglycerol--glycerol-3-phosphate 3-phosphatidyltransferase synthesizes phosphatidylglycerophosphate (PGP). Sixth, phosphatidylglycerophosphatase and protein-tyrosine phosphatase dephosphorylates PGP to form phosphatidylglycerol (PG). Last, cardiolipin synthase catalyzes the synthesis of cardiolipin by transferring a phosphatidyl group from a second CDP-diacylglycerol to PG. It requires a divalent metal cation cofactor.

Proteins:
Phosphatidate cytidylyltransferase (CdsA-RA, B6IDT4); BcDNA.GH07066 (mino, Q9Y137); 1-acyl-sn-glycerol-3-phosphate acyltransferase (Agpat1, Q9VYJ4); Glycerol-3-phosphate dehydrogenase [NAD(+)], cytoplasmic (Gpdh, Q9VML0); CDP-diacylglycerol--glycerol-3-phosphate 3-phosphatidyltransferase (PL D, Q9VE36); Phosphatidylglycerophosphatase and protein-tyrosine phosphatase 1 (PTPMT1, Q9VCI6); Probable cardiolipin synthase (CMP-forming) (CLS, Q9VBN4)

Metabolites:
CDP-DG(14:0/14:1(9Z)); CDP-DG(18:1(9Z)/22:0); CL(14:0/14:1(9Z)/18:1(9Z)/22:0); Coenzyme A; Cytidine monophosphate; Cytidine triphosphate; Dihydroxyacetone phosphate; Glycerol 3-phosphate; Hydrogen Ion; LPA(14:0/0:0); Myristoleoyl-CoA; NAD; NADH; PA(14:0/14:1(9Z)); PG(14:0/14:1(9Z)); PGP(14:0/14:1(9Z)); Phosphate; Pyrophosphate; Tetradecanoyl-CoA; Water

Reactions:
1. NADH + Dihydroxyacetone phosphate + Hydrogen Ion => NAD + Glycerol 3-phosphate; catalysed by Glycerol-3-phosphate dehydrogenase [NAD(+)], cytoplasmic (Gpdh)
2. Tetradecanoyl-CoA + Glycerol 3-phosphate => Coenzyme A + LPA(14:0/0:0); catalysed by BcDNA.GH07066 (mino)
3. LPA(14:0/0:0) + Myristoleoyl-CoA => Coenzyme A + PA(14:0/14:1(9Z)); catalysed by 1-acyl-sn-glycerol-3-phosphate acyltransferase (Agpat1)
4. Transport: PA(14:0/14:1(9Z)) [Mitochondrial Outer Membrane] => PA(14:0/14:1(9Z)) [Mitochondrial Inner Membrane]
5. PA(14:0/14:1(9Z)) + Cytidine triphosphate => CDP-DG(14:0/14:1(9Z)) + Pyrophosphate; catalysed by Phosphatidate cytidylyltransferase (CdsA-RA); EC 2.7.7.41
6. CDP-DG(14:0/14:1(9Z)) + Glycerol 3-phosphate => Cytidine monophosphate + PGP(14:0/14:1(9Z)); catalysed by CDP-diacylglycerol--glycerol-3-phosphate 3-phosphatidyltransferase (PL D); EC 2.7.8.5
7. Water + PGP(14:0/14:1(9Z)) => PG(14:0/14:1(9Z)) + Phosphate; catalysed by Phosphatidylglycerophosphatase and protein-tyrosine phosphatase 1 (PTPMT1)
8. CDP-DG(18:1(9Z)/22:0) + PG(14:0/14:1(9Z)) => Cytidine monophosphate + CL(14:0/14:1(9Z)/18:1(9Z)/22:0); catalysed by Probable cardiolipin synthase (CMP-forming) (CLS)

Linked pathways:
Glycolysis via Dihydroxyacetone phosphate

References:
PMID 21676256, PMID 22409430, PMID 21985965, PMID 10731132, PMID 12537568, PMID 12537572